One subsystem of Latilactobacillus_curvatus_ELA204093_testmultiplegenomes (TheMEMOLab/SalmonMicrobialGenomeAtlas_SMGA), a genome-scale metabolic model of Latilactobacillus curvatus: 9 reactions and 6 genes.
The model file names no subsystems; reactions are grouped by the subsystem or pathway that their identifiers have in BiGG, VMH, KEGG or MetaCyc, so a group may be only a fragment of its pathway.

1. Pantoate NADP plus 2 oxidoreductase, EC 1.1.1.169
   Nicotinamide adenine dinucleotide phosphate + pant_R ⇌ H+ + Nicotinamide adenine dinucleotide phosphate - reduced + 2-Dehydropantoate  (cytosol)
   Genes: Latilactobacillus_curvatus_ELA204093__testmultiplegenomes.RAST.CDS.415

2. ATP pantothenate 4 phosphotransferase, EC 2.7.1.33, 2.7.1.34
   ATP + Pantetheine → ADP + H+ + Pantetheine 4'-phosphate  (cytosol)
   Genes: Latilactobacillus_curvatus_ELA204093__testmultiplegenomes.RAST.CDS.526

3. ATP pantetheine 4 phosphate adenylyltransferase, EC 2.7.7.3
   ATP + Pantetheine 4'-phosphate → Diphosphate + Dephospho-CoA  (cytosol)
   Genes: Latilactobacillus_curvatus_ELA204093__testmultiplegenomes.RAST.CDS.1196

4. ATP dephospho CoA 3 phosphotransferase, EC 2.7.1.24
   ATP + Dephospho-CoA → ADP + H+ + Coenzyme A  (cytosol)
   Genes: Latilactobacillus_curvatus_ELA204093__testmultiplegenomes.RAST.CDS.1766

5. CoA apo acyl carrier protein pantetheinephosphotransferase, EC 2.7.8.-, 2.7.8.7
   Coenzyme A + Apoprotein ⇌ Adenosine 3',5'-bisphosphate + ACP  (cytosol)
   Genes: Latilactobacillus_curvatus_ELA204093__testmultiplegenomes.RAST.CDS.53

6. ATP pantothenate 4 phosphotransferase, EC 2.7.1.33
   ATP + pnto_R → ADP + H+ + D-4'-Phosphopantothenate  (cytosol)
   Genes: Latilactobacillus_curvatus_ELA204093__testmultiplegenomes.RAST.CDS.526

7. 4 Phosphopantothenate L cysteine ligase, EC 6.3.2.5
   CTP + L-Cysteine + D-4'-Phosphopantothenate → 2 H+ + Diphosphate + CMP + N-((R)-4-Phosphopantothenoyl)-L-cysteine  (cytosol)
   Genes: Latilactobacillus_curvatus_ELA204093__testmultiplegenomes.RAST.CDS.1047

8. N R 4 Phosphopantothenoyl L cysteine carboxy lyase, EC 4.1.1.36
   H+ + N-((R)-4-Phosphopantothenoyl)-L-cysteine → CO2 + Pantetheine 4'-phosphate  (cytosol)
   Genes: Latilactobacillus_curvatus_ELA204093__testmultiplegenomes.RAST.CDS.1047

9. 4 Phosphopantothenate L cysteine ligase, EC 6.3.2.5, 6.3.2.51
   ATP + L-Cysteine + D-4'-Phosphopantothenate → 2 H+ + Diphosphate + AMP + N-((R)-4-Phosphopantothenoyl)-L-cysteine  (cytosol)
   Genes: Latilactobacillus_curvatus_ELA204093__testmultiplegenomes.RAST.CDS.1047

Genes: Latilactobacillus_curvatus_ELA204093__testmultiplegenomes.RAST.CDS.1766, Latilactobacillus_curvatus_ELA204093__testmultiplegenomes.RAST.CDS.415, Latilactobacillus_curvatus_ELA204093__testmultiplegenomes.RAST.CDS.526, Latilactobacillus_curvatus_ELA204093__testmultiplegenomes.RAST.CDS.1196, Latilactobacillus_curvatus_ELA204093__testmultiplegenomes.RAST.CDS.1047, Latilactobacillus_curvatus_ELA204093__testmultiplegenomes.RAST.CDS.53

Subsystem: Pantothenate and CoA biosynthesis